One subsystem of 1262822.0 (lanl/friendlyNets), a genome-scale metabolic model of Clostridium sp. CAG:571: 4 reactions and 3 genes.
The model file names no subsystems; reactions are grouped by the subsystem or pathway that their identifiers have in BiGG, VMH, KEGG or MetaCyc, so a group may be only a fragment of its pathway.

- Sedoheptulose 1,7-bisphosphate <-> D-Erythrose4-phosphate + Glycerone-phosphate in the cytosol. Sedoheptulose 1,7-bisphosphate D-glyceraldehyde-3-phosphate-lyase (EC 4.1.2.-, 4.1.2.13), encoded by CDA17092.1.
- D-fructose-6-phosphate + Glyceraldehyde3-phosphate <-> D-Xylulose5-phosphate + D-Erythrose4-phosphate in the cytosol. D-Fructose 6-phosphate:D-glyceraldehyde-3-phosphate glycolaldehyde transferase (EC 2.2.1.1), encoded by CDA16750.1 or CDA16749.1.
- H2O + Sedoheptulose 1,7-bisphosphate -> Phosphate + Sedoheptulose7-phosphate in the cytosol. Sedoheptulose 1,7-bisphosphate 1-phosphohydrolase (EC 3.1.3.11, 3.1.3.37), no gene assigned.
- Phosphate + 6-O-phosphonato-beta-D-fructofuranose -> H2O + Acetylphosphate + D-Erythrose4-phosphate in the cytosol. D-fructose-6-phosphate D-erythrose-4-phosphate-lyase (adding phosphate, acetyl-phosphate-forming) (EC 4.1.2.22), no gene assigned.

Genes: CDA17092.1, CDA16750.1, CDA16749.1

Subsystem: Carbon fixation in photosynthetic organisms